Phospholipid Biosynthesis CL(15:0cyclo/18:1(9Z)/18:1(9Z)/15:0cyclo) (PW755543)

Organism: Escherichia coli
Category: Metabolic

Summary
Phospholipids are membrane components in E. coli. The major phospholipids of E. coli are phosphatidylethanolamine, phosphatidylglycerol and cardiolipin. All phospholipids contain sn-glycerol-3-phosphate esterified with fatty acids at the sn-1 and sn-2 positions. The reaction starts from a glycerone phosphate (dihydroxyacetone phosphate) produced in glycolysis. The glycerone phosphate is transformed to a sn-glycerol 3-phosphate (glycerol 3 phosphate) by NADPH driven glycerol-3-phosphate dehydrogenase. Sn-glycerol 3-phosphate is transformed to a 1-acyl-sn-glycerol 3-phosphate(1-oleyl-2-lyso-phosphatidate , 1-palmitoylglycerol 3-phosphate , 1-stearoyl-sn-glycerol 3-phosphate). This can be achieve by a sn-glycerol-3-phosphate 1-0-acyltransferase that interacts either with a long-chain acyl-CoA or with an acyl-[acp]. The 1-acyl-sn-glycerol 3-phosphate is transformed into a 1,2-diacyl-sn-glycerol 3-phosphate through a 1-acylglycerol-3-phosphate O-acyltransferase. This compound is then converted into a CPD-diacylglycerol through a CTP (phosphatidate cytididyltransferase. CPD-diacylglycerol can be transformed either to a L-1-phosphatidylserine or a L-1-phosphatidylglycerol-phosphate through a phosphatidylserine synthase or a phosphatidylglycerophosphate synthase respectively. The L-1-phosphatidylserine transforms into L-1-phosphatidylethanolamine through a phosphatidylserine decarboxylase, o the other hand L-1-phosphatidylglycerol-phosphate gets transformed into a L-1-phosphatidyl-glycerol through a phosphatidylglycerophosphatase. These 2 products combines produce a cardiolipin and a ethanolamine. The L-1 phosphatidyl-glycerol can also interact with cardiolipin synthase resulting in a glycerol and a cardiolipin.

References
PMID 26443744